Path2Models BMID000000140567: Glycolysis / Gluconeogenesis
Organism: Mycoplasma hyopneumoniae (strain 232)
32 reactions and 34 genes.
The model assigns no subsystems; reactions are grouped by the KEGG pathway of their KEGG reaction, so a group may be only a fragment of its pathway. Arrows are two-way because the pipeline did not curate directions.

1. D-fructose-1,6-bisphosphate D-glyceraldehyde-3-phosphate-lyase (glycerone-phosphate-forming), EC 4.1.2.13
   D-fructofuranose 1,6-bisphosphate(4-) <=> D-glyceraldehyde 3-phosphate + glycerone phosphate  (intracellular)
   Genes: mhp014 or mhp589 or MetaCyc_GH8B_612_MONOMER or MetaCyc_GH8B_14_MONOMER

2. D-glyceraldehyde-3-phosphate:NAD+ oxidoreductase (phosphorylating), EC 1.2.1.12, 1.2.1.13, 1.2.1.59
   H(+) + NADH(2-) + 3-phosphonato-D-glyceroyl phosphate(4-) <=> D-glyceraldehyde 3-phosphate + NAD(+) + phosphate  (intracellular)
   Genes: mhp036 or MetaCyc_GH8B_36_MONOMER

3. D-glyceraldehyde-3-phosphate aldose-ketose-isomerase, EC 5.3.1.1
   glycerone phosphate <=> D-glyceraldehyde 3-phosphate  (intracellular)
   Genes: mhp277 or MetaCyc_GH8B_287_MONOMER

4. D-glyceraldehyde-3-phosphate:NADP+ oxidoreductase (phosphorylating), EC 1.2.1.13, 1.2.1.59
   H(+) + 3-phosphonato-D-glyceroyl phosphate(4-) + NADPH <=> NADP(+) + D-glyceraldehyde 3-phosphate + phosphate  (intracellular)
   Genes: mhp036

5. (S)-Lactate:NAD+ oxidoreductase, EC 1.1.1.27
   H(+) + NADH(2-) + pyruvate <=> (S)-lactate + NAD(+)  (intracellular)
   Genes: mhp245 or mhp469 or MetaCyc_GH8B_250_MONOMER or MetaCyc_GH8B_494_MONOMER

6. enzyme N6-(dihydrolipoyl)lysine:NAD+ oxidoreductase, EC 1.8.1.4
   H(+) + NADH(2-) + Enzyme N6-(lipoyl)lysine <=> dihydrolipoylprotein + NAD(+)  (intracellular)
   Genes: mhp504 or mhp587 or mhp264 or mhp265 or mhp503

7. acetyl-CoA:enzyme N6-(dihydrolipoyl)lysine S-acetyltransferase, EC 2.3.1.12
   dihydrolipoylprotein + acetyl-CoA(4-) <=> CoA + [Dihydrolipoyllysine-residue acetyltransferase] S-acetyldihydrolipoyllysine  (intracellular)
   Genes: mhp503 or mhp264 or mhp265 or mhp504 or mhp587

8. R03270, EC 1.2.4.1
   H(+) + [Dihydrolipoyllysine-residue acetyltransferase] S-acetyldihydrolipoyllysine + Thiamine diphosphate <=> 2-Hydroxyethyl-ThPP + Enzyme N6-(lipoyl)lysine  (intracellular)
   Genes: mhp264 or mhp265 or mhp503 or mhp504 or mhp587

9. pyruvate:thiamin diphosphate acetaldehydetransferase (decarboxylating), EC 1.2.4.1, 2.2.1.6, 4.1.1.1
   H(+) + H(+) + pyruvate + Thiamine diphosphate <=> CO(2) + 2-Hydroxyethyl-ThPP  (intracellular)
   Genes: mhp264 or mhp265 or mhp503 or mhp504 or mhp587 or MetaCyc_GH8B_271_MONOMER or MetaCyc_GH8B_272_MONOMER

10. pyruvate:ferredoxin 2-oxidoreductase (CoA-acetylating), EC 1.2.7.-, 1.2.7.1
   H(+) + CO(2) + reduced ferredoxin + acetyl-CoA(4-) <=> CoA + oxidized ferredoxin + pyruvate  (intracellular)
   Genes: mhp264 or mhp265 or mhp503 or mhp504 or mhp587

11. ATP:pyruvate 2-O-phosphotransferase, EC 2.7.1.40
   pyruvate + ATP <=> H(+) + ADP + phosphoenolpyruvate  (intracellular)
   Genes: mhp255 or MetaCyc_GH8B_261_MONOMER

12. 2-phospho-D-glycerate hydro-lyase (phosphoenolpyruvate-forming), EC 4.2.1.11
   H2O + phosphoenolpyruvate <=> 2-phospho-D-glycerate  (intracellular)
   Genes: mhp129 or MetaCyc_GH8B_133_MONOMER

13. 2-Phospho-D-glycerate 2,3-phosphomutase, EC 5.4.2.1, 5.4.2.4
   3-phospho-D-glycerate <=> 2-phospho-D-glycerate  (intracellular)
   Genes: mhp615 or MetaCyc_GH8B_638_MONOMER

14. ethanol:NAD+ oxidoreductase, EC 1.1.1.1, 1.1.1.6, 1.1.1.71, 1.1.1.78
   H(+) + NADH(2-) + acetaldehyde <=> ethanol + NAD(+)  (intracellular)

15. ATP:D-fructose-6-phosphate 1-phosphotransferase, EC 2.7.1.11
   H(+) + D-fructofuranose 1,6-bisphosphate(4-) + ADP <=> ATP + beta-D-fructofuranose 6-phosphate(2-)  (intracellular)
   Genes: mhp269 or MetaCyc_GH8B_278_MONOMER

16. alpha-D-Glucose 6-phosphate ketol-isomerase, EC 5.3.1.9
   beta-D-fructofuranose 6-phosphate(2-) <=> alpha-D-glucose 6-phosphate(2-)  (intracellular)
   Genes: mhp548 or MetaCyc_GH8B_572_MONOMER

17. Protein-N(pai)-phosphohistidine:sugar N(pai)-phosphotransferase, EC 2.7.1.69
   2 H(+) + alpha-D-glucose 6-phosphate(2-) + Protein histidine <=> D-glucopyranose + Protein N(pi)-phospho-L-histidine  (intracellular)
   Genes: mhp629

18. Protein-N(pai)-phosphohistidine:sugar N(pai)-phosphotransferase, EC 2.7.1.69
   2 H(+) + arbutin 6-phosphate + Protein histidine <=> hydroquinone O-beta-D-glucopyranoside + Protein N(pi)-phospho-L-histidine  (intracellular)
   Genes: mhp629

19. Protein-N(pai)-phosphohistidine:sugar N(pai)-phosphotransferase, EC 2.7.1.69
   2 H(+) + salicin-6-phosphate + Protein histidine <=> salicin + Protein N(pi)-phospho-L-histidine  (intracellular)
   Genes: mhp629

20. alpha-D-Glucose 6-phosphate ketol-isomerase, EC 5.1.3.15, 5.3.1.9
   alpha-D-glucose 6-phosphate(2-) <=> beta-D-glucose 6-phosphate(2-)  (intracellular)
   Genes: mhp548

21. D-glucose-6-phosphate aldose-ketose-isomerase, EC 5.3.1.9
   beta-D-fructofuranose 6-phosphate(2-) <=> beta-D-glucose 6-phosphate(2-)  (intracellular)
   Genes: mhp548 or MetaCyc_GH8B_572_MONOMER

22. ATP:beta-D-glucose 6-phosphotransferase, EC 2.7.1.1, 2.7.1.2
   H(+) + beta-D-glucose 6-phosphate(2-) + ADP <=> beta-D-glucose + ATP  (intracellular)
   Genes: mhp515 or MetaCyc_GH8B_540_MONOMER

23. Polyphosphate:D-glucose 6-phosphotransferase, EC 2.7.1.63
   beta-D-glucose + an oligophosphate <=> an oligophosphate + beta-D-glucose 6-phosphate(2-)  (intracellular)
   Genes: mhp515

24. Polyphosphate:D-glucose 6-phosphotransferase, EC 2.7.1.63
   an oligophosphate + alpha-D-glucose <=> an oligophosphate + alpha-D-glucose 6-phosphate(2-)  (intracellular)
   Genes: mhp515

25. ATP:alpha-D-glucose 6-phosphotransferase, EC 2.7.1.1, 2.7.1.2
   H(+) + alpha-D-glucose 6-phosphate(2-) + ADP <=> ATP + alpha-D-glucose  (intracellular)
   Genes: mhp515

26. alpha-D-Glucose 6-phosphate phosphohydrolase, EC 3.1.3.9
   H2O + alpha-D-glucose 6-phosphate(2-) <=> phosphate + alpha-D-glucose  (intracellular)
   Genes: mhp515

27. ADP:D-glucose 6-phosphotransferase, EC 2.7.1.147
   H(+) + AMP + alpha-D-glucose 6-phosphate(2-) <=> ADP + alpha-D-glucose  (intracellular)
   Genes: mhp515

28. D-glucose 1-epimerase, EC 5.1.3.3
   beta-D-glucose <=> alpha-D-glucose  (intracellular)

29. ADP:D-glucose 6-phosphotransferase, EC 2.7.1.147
   H(+) + AMP + beta-D-glucose 6-phosphate(2-) <=> beta-D-glucose + ADP  (intracellular)
   Genes: mhp515

30. D-Fructose-1,6-bisphosphate 1-phosphohydrolase, EC 3.1.3.11
   H2O + D-fructofuranose 1,6-bisphosphate(4-) <=> beta-D-fructofuranose 6-phosphate(2-) + phosphate  (intracellular)
   Genes: mhp269

31. ADP:D-fructose-6-phosphate 1-phosphotransferase, EC 2.7.1.146
   H(+) + AMP + D-fructofuranose 1,6-bisphosphate(4-) <=> ADP + beta-D-fructofuranose 6-phosphate(2-)  (intracellular)
   Genes: mhp269

32. ATP:3-phospho-D-glycerate 1-phosphotransferase, EC 2.7.2.3
   3-phosphonato-D-glyceroyl phosphate(4-) + ADP <=> 3-phospho-D-glycerate + ATP  (intracellular)
   Genes: mhp488 or MetaCyc_GH8B_513_MONOMER

Genes: mhp014, mhp589, MetaCyc_GH8B_612_MONOMER, MetaCyc_GH8B_14_MONOMER, mhp264, mhp265, mhp503, mhp504, mhp587, MetaCyc_GH8B_271_MONOMER, MetaCyc_GH8B_272_MONOMER, mhp245, mhp469, MetaCyc_GH8B_250_MONOMER, MetaCyc_GH8B_494_MONOMER, mhp255, MetaCyc_GH8B_261_MONOMER, mhp129, MetaCyc_GH8B_133_MONOMER, mhp615, MetaCyc_GH8B_638_MONOMER, mhp036, MetaCyc_GH8B_36_MONOMER, mhp277, MetaCyc_GH8B_287_MONOMER, mhp269, MetaCyc_GH8B_278_MONOMER, mhp629, mhp548, MetaCyc_GH8B_572_MONOMER, mhp515, MetaCyc_GH8B_540_MONOMER, mhp488, MetaCyc_GH8B_513_MONOMER